Pathway: Butanoate metabolism - Rickettsia rickettsii Hino
KEGG pathway rrn00650
Organism: Rickettsia rickettsii Hino (Prokaryotes > Bacteria > Alphaproteobacteria > Rickettsia)
Projected from a reference pathway through KEGG orthologs, so not all of it need apply to this organism.
Class: Metabolism > Carbohydrate metabolism

Reactions
  Succinate semialdehyde => Succinate. Succinate semialdehyde + NAD+ + H2O <=> Succinate + NADH + H+ (R00713, EC 1.2.1.16). Catalysed by succinate-semialdehyde dehydrogenase / glutarate-semialdehyde dehydrogenase: RPJ_03475.
  Succinate semialdehyde => Succinate. Succinate semialdehyde + NADP+ + H2O <=> Succinate + NADPH + H+ (R00714, EC 1.2.1.16, 1.2.1.79). Catalysed by succinate-semialdehyde dehydrogenase / glutarate-semialdehyde dehydrogenase: RPJ_03475.
  Acetoacetate <=> Acetoacetyl-CoA. Succinyl-CoA + Acetoacetate <=> Succinate + Acetoacetyl-CoA (R00410, EC 2.8.3.5). Catalysed by 3-oxoacid CoA-transferase subunit A: RPJ_05005; 3-oxoacid CoA-transferase subunit B: RPJ_05010.
  Succinate <=> Fumarate. Quinone + Succinate <=> Hydroquinone + Fumarate (R02164, EC 1.3.5.1). Catalysed by succinate dehydrogenase flavoprotein subunit: sdhA (RPJ_00960); succinate dehydrogenase iron-sulfur subunit: sdhB (RPJ_00425); succinate dehydrogenase cytochrome b subunit: RPJ_00950; succinate dehydrogenase membrane anchor subunit: RPJ_00955.
  (R)-3-Hydroxybutanoyl-CoA <=> Acetoacetyl-CoA. (R)-3-Hydroxybutanoyl-CoA + NADP+ <=> Acetoacetyl-CoA + NADPH + H+ (R01977, EC 1.1.1.36). Catalysed by acetoacetyl-CoA reductase: RPJ_00335.
  (R)-3-Hydroxybutanoyl-CoA <=> Poly-beta-hydroxybutyrate. n (R)-3-Hydroxybutanoyl-CoA <=> Poly-beta-hydroxybutyrate + n CoA (R04254, EC 2.3.1.304). Catalysed by poly[(R)-3-hydroxyalkanoate] polymerase subunit PhaC: RPJ_06265.
